Nitrotoluene degradation in Akkermansia muciniphila 2 (metagenomic species pangenome msp_0070)
Subsystem of Gut microbiome atlas model msp_0070, a genome-scale metabolic model of Akkermansia muciniphila 2 (metagenomic species pangenome msp_0070). It holds 3 reactions.
The model file names no subsystems; reactions are grouped by the subsystem or pathway that their identifiers have in BiGG, VMH, KEGG or MetaCyc, so a group may be only a fragment of its pathway.

reaction | equation | compartment | EC | gene rule | PMID
rxn07804 | 2 NADPH + 2 H+ + Trinitrotoluene -> H2O + 2 NADP + 4-Hydroxylamino-2,6-dinitrotoluene | cytosol | 1.-.-.- | - | -
rxn07807 | 2 NADH + 2 H+ + Trinitrotoluene -> H2O + 2 NAD + 4-Hydroxylamino-2,6-dinitrotoluene | cytosol | 1.-.-.- | - | -
rxn07832 | 2 NADH + 2 H+ + Trinitrotoluene <-> H2O + 2 NAD + 2-Hydroxylamino-4,6-dinitrotoluene | cytosol | 1.-.-.- | - | -